One subsystem of Phenylobacterium-zucineum (paromita98/RECONSTRUCTION-OF-GENOME-SCALE-METABOLIC-MODEL), a genome-scale metabolic model of Phenylobacterium zucineum: 9 reactions and 2 genes.

1. ATP:L-glutamate 5-phosphotransferase, EC 2.7.2.11
   ATP + L-Glutamate <=> ADP + L-Glutamyl 5-phosphate  (cytosol)
   Genes: NC_011144_1_254503_253418

2. L-glutamate-5-semialdehyde:NADP+ 5-oxidoreductase (phosphorylating), EC 1.2.1.41
   H+ + NADPH + L-Glutamyl 5-phosphate => Phosphate + NADP + L-Glutamate5-semialdehyde  (cytosol)

3. L-glutamate 5-semialdehyde dehydratase (spontaneous)
   L-Glutamate5-semialdehyde => H+ + H2O + 1-Pyrroline-5-carboxylate  (cytosol)

4. L-Proline:NAD+ 5-oxidoreductase, EC 1.5.1.2
   2 H+ + NADH + 1-Pyrroline-5-carboxylate => NAD + L-Proline  (cytosol)

5. proline oxidase, EC 1.5.5.2
   L-Proline + Ubiquinone-8 => H+ + 1-Pyrroline-5-carboxylate + Ubiquinol-8  (cytosol)
   Genes: NC_011144_1_338155_341175

6. L-Proline:NADP+ 5-oxidoreductase, EC 1.5.1.2
   2 H+ + NADPH + 1-Pyrroline-5-carboxylate => NADP + L-Proline  (cytosol)

7. trans-4-Hydroxy-L-proline:NAD+ 5-oxidoreductase, EC 1.5.1.2
   NAD + trans-4-Hydroxy-L-proline => 2 H+ + NADH + 3-Hydroxy-L-1-pyrroline-5-carboxylate  (cytosol)

8. trans-4-Hydroxy-L-proline:NADP+ 5-oxidoreductase, EC 1.5.1.2
   NADP + trans-4-Hydroxy-L-proline => 2 H+ + NADPH + 3-Hydroxy-L-1-pyrroline-5-carboxylate  (cytosol)

9. (S)-4-Amino-5-oxopentanoate:NADP+ 5-oxidoreductase, EC 1.2.1.41
   NADPH + L-Glutamyl 1-phosphate => Phosphate + NADP + L-Glutamate1-semialdehyde  (cytosol)

Subsystem: L-proline biosynthesis I